candida_albicans (mohammadmirhakkak/Candida-albicans-microbiome-interaction): Tropane, piperidine and pyridine alkaloid biosynthesis
Organism: Candida albicans
9 reactions and 3 genes.
The model file names no subsystems; reactions are grouped by the subsystem or pathway that their identifiers have in BiGG, VMH, KEGG or MetaCyc, so a group may be only a fragment of its pathway.

reaction | equation | compartment | EC | gene rule | PMID
R04027KEGGR04027: primary-amine oxidase | H2O2 + NH3 + 1-Methyl-delta(1)-pyrrolinium => oxygen + N-methylputrescine | cytosol | - | AMO1 [CAALFM_C203120WA] or AMO2 [CAALFM_C206700WA] | -
R01153KEGGR01153: S-Adenosyl-L-methionine:putrescine N-methyltransferase | S-adenosyl-L-homocysteine + N-methylputrescine => S-adenosyl-L-methionine + putrescine | cytosol | - | - | -
R06733KEGGR06733: rxn04564 | hygrine <=> tropinone | cytosol | - | - | -
R02832KEGGR02832: pseudotropine:NADP+ 3-oxidoreductase | NADPH + tropinone => NADP(+) + tropine | cytosol | - | - | -
R08432KEGGR08432: (R)-phenyllactyl-CoA:tropine O-phenyllactyltransferase | tropine + (R)-phenyllactyl-CoA <=> CoA + littorine | cytosol | - | CAALFM_CR04240CA | -
R03812KEGGR03812: L-Hyoscyamine,2-oxoglytarate:oxygen oxidoreductase ((6S)-hydroxylating) | oxygen + 2-oxoglutarate + L-hyoscyamine => CO2 + succinate + (6S)-hydroxyhyoscyamine | cytosol | - | - | -
R02317KEGGR02317: 2-Aminoadipate 6-semialdehyde | H2O + (S)-2,3,4,5-tetrahydropiperidine-2-carboxylate => L-2-aminoadipate 6-semialdehyde | cytosol | - | - | -
R07796KEGGR07796: (E)-cinnamoyl-CoA:(R)-phenyllactate CoA-transferase | (R)-phenyllactate + (E)-cinnamoyl-CoA <=> trans-cinnamate + (R)-phenyllactyl-CoA | cytosol | - | - | -
R06728KEGGR06728: cocaine benzoylhydrolase | H2O + cocaine => benzoic acid + ecgonine methyl ester | cytosol | - | - | -